De Novo Triacylglycerol Biosynthesis TG(19:0/21:0/i-16:0) (SMP0108943, PW109986)

Organism: Bos taurus
Category: Metabolic
Propagated by homology from PW034324

Description
A triglyceride (TG, triacylglycerol, TAG, or triacylglyceride) is an ester derived from glycerol and three fatty acids. Triglycerides are the main constituents of body fat in humans and other animals, as well as vegetable fat. They are also present in the blood to enable the bidirectional transference of adipose fat and blood glucose from the liver, and are a major component of human skin oils (Wikipedia). De novo biosynthesis of triglycerides is also known as the phosphatidic acid pathway, and it is mainly associated with the liver and adipose tissue. All membrane-localized enzymes are coloured dark green in the image. First, dihydroxyacetone phosphate (or glycerone phosphate) from glycolysis is used by the cytosolic enzyme glycerol-3-phosphate dehydrogenase [NAD(+)] to synthesize sn-glycerol 3-phosphate. Second, the mitochondrial outer membrane enzyme glycerol-3-phosphate acyltransferase esterifies an acyl-group to the sn-1 position of sn-glycerol 3-phosphate to form 1-acyl-sn-glycerol 3-phosphate (lysophosphatidic acid or LPA). The next three steps are localized to the endoplasmic reticulum membrane. The enzyme 1-acyl-sn-glycerol-3-phosphate acyltransferase converts LPA into phosphatidic acid (1,2-diacyl-sn-glycerol 3-phosphate) by esterifying an acyl-group to the sn-2 position of the glycerol backbone. Next, magnesium-dependent phosphatidate phosphatase catalyzes the conversion of phosphatidic acid into diacylglycerol. Last, the enzyme diacylglycerol O-acyltransferase synthesizes triacylglycerol from diacylglycerol and a fatty acyl-CoA.

Steps
1. NADH + Dihydroxyacetone phosphate + Hydrogen Ion => NAD + Glycerol 3-phosphate; enzyme: Glycerol-3-phosphate dehydrogenase [NAD(+)], cytoplasmic (GPD1)
2. Nonadecanoyl-CoA + Glycerol 3-phosphate => Coenzyme A + LPA(19:0/0:0); enzyme: Dihydroxyacetone phosphate acyltransferase (GNPAT)
3. Transport: LPA(19:0/0:0) [Mitochondrial Outer Membrane] => LPA(19:0/0:0) [Endoplasmic Reticulum Membrane]
4. Heneicosanoyl-CoA + LPA(19:0/0:0) => Coenzyme A + PA(19:0/21:0); enzyme: 1-acyl-sn-glycerol-3-phosphate acyltransferase alpha (AGPAT1)
5. Water + PA(19:0/21:0) => DG(19:0/21:0/0:0) + Phosphate; enzyme: Lipin 1 (LPIN1)
6. Isohexadecanoyl-CoA + DG(19:0/21:0/0:0) => Coenzyme A + TG(19:0/21:0/i-16:0); enzyme: Diacylglycerol O-acyltransferase 1 (DGAT1)

Linked pathways
Glycolysis via Dihydroxyacetone phosphate

Proteins
Glycerol-3-phosphate dehydrogenase [NAD(+)], cytoplasmic (GPD1, Q5EA88); Dihydroxyacetone phosphate acyltransferase (GNPAT, A4IF87); Lipin 1 (LPIN1, E1BPE8); Diacylglycerol O-acyltransferase 1 (DGAT1, Q8MK44); 1-acyl-sn-glycerol-3-phosphate acyltransferase alpha (AGPAT1, Q95JH2)

Metabolites
Coenzyme A; DG(19:0/21:0/0:0); Dihydroxyacetone phosphate; Glycerol 3-phosphate; Heneicosanoyl-CoA; Hydrogen Ion; Isohexadecanoyl-CoA; LPA(19:0/0:0); NAD; NADH; Nonadecanoyl-CoA; PA(19:0/21:0); Phosphate; TG(19:0/21:0/i-16:0); Water

References
PMID 8944226